# Cardiolipin Biosynthesis CL(20:3(11Z,14Z,17Z)/22:5(4Z,7Z,10Z,13Z,16Z)/20:3(11Z,14Z,17Z)/22:5(7Z,10Z,13Z,16Z,19Z)) (SMP0340265)

Organism: Mus musculus
Category: Metabolite Pathway / Metabolic

## Summary
Cardiolipin (CL) is an important component of the inner mitochondrial membrane where it constitutes about 20% of the total lipid composition. It is essential for the optimal function of numerous enzymes that are involved in mitochondrial energy metabolism (Wikipedia). Cardiolipin biosynthesis occurs mainly in the mitochondria, but there also exists an alternative synthesis route for CDP-diacylglycerol that takes place in the endoplasmic reticulum. This second route may supplement this pathway. All membrane-localized enzymes are coloured dark green in the image. First, dihydroxyacetone phosphate (or glycerone phosphate) from glycolysis is used by the cytosolic enzyme glycerol-3-phosphate dehydrogenase [NAD(+)] to synthesize sn-glycerol 3-phosphate. Second, the mitochondrial outer membrane enzyme glycerol-3-phosphate acyltransferase esterifies an acyl-group to the sn-1 position of sn-glycerol 3-phosphate to form 1-acyl-sn-glycerol 3-phosphate (lysophosphatidic acid or LPA). Third, the enzyme 1-acyl-sn-glycerol-3-phosphate acyltransferase converts LPA into phosphatidic acid (PA or 1,2-diacyl-sn-glycerol 3-phosphate) by esterifying an acyl-group to the sn-2 position of the glycerol backbone. PA is then transferred to the inner mitochondrial membrane to continue cardiolipin synthesis. Fourth, magnesium-dependent phosphatidate cytidylyltransferase catalyzes the conversion of PA into CDP-diacylglycerol. Fifth, CDP-diacylglycerol--glycerol-3-phosphate 3-phosphatidyltransferase synthesizes phosphatidylglycerophosphate (PGP). Sixth, phosphatidylglycerophosphatase and protein-tyrosine phosphatase dephosphorylates PGP to form phosphatidylglycerol (PG). Last, cardiolipin synthase catalyzes the synthesis of cardiolipin by transferring a phosphatidyl group from a second CDP-diacylglycerol to PG. It requires a divalent metal cation cofactor.

## Proteins
Glycerol-3-phosphate dehydrogenase [NAD(+)], cytoplasmic (Gpd1, P13707); Glycerol-3-phosphate dehydrogenase [NAD(+)], cytoplasmic (Gpd1, Q5DTS5); 1-Acyl-sn-glycerol-3-phosphate acyltransferase epsilon (Agpat5, Q9D1E8); 1-acyl-sn-glycerol-3-phosphate acyltransferase epsilon (Agpat5, Q8CGN6); Phosphatidate cytidylyltransferase 2 (Cds2, Q99L43); Phosphatidate cytidylyltransferase 2 (Cds2, Q6NSU1); CDP-diacylglycerol--glycerol-3-phosphate 3-phosphatidyltransferase, mitochondrial (Pgs1, Q8BHF7); CDP-diacylglycerol--glycerol-3-phosphate 3-phosphatidyltransferase, mitochondrial (Pgs1, Q8R4R7); Phosphatidylglycerophosphatase and protein-tyrosine phosphatase 1 (Ptpmt1, Q66GT5); Phosphatidylglycerophosphatase and protein-tyrosine phosphatase 1 (Ptpmt1, Q9D622); Glycerol-3-phosphate acyltransferase; Cardiolipin synthase

## Genes in the diagram
Gpam, Crls1

## Metabolites
Coenzyme A; Cytidine monophosphate; Cytidine triphosphate; Dihydroxyacetone phosphate; Eicosatrienoyl-CoA; Glycerol 3-phosphate; Hydrogen Ion; NAD; NADH; Osbondoyl-CoA; PG(16:0/16:0); Phosphate; Pyrophosphate; Water

## Reactions among these elements
1. Dihydroxyacetone phosphate + NADH => Glycerol 3-phosphate + NAD; enzyme: Glycerol-3-phosphate dehydrogenase [NAD(+)], cytoplasmic (Gpd1)

## References
PMID 3027100, PMID 3755721, PMID 3015943, PMID 1721057, PMID 16682971, PMID 16141072